Path2Models BMID000000141793: Terpenoid backbone biosynthesis
Organism: Lactobacillus delbrueckii subsp. bulgaricus (strain ND02)
13 reactions and 10 genes.
The model assigns no subsystems; reactions are grouped by the KEGG pathway of their KEGG reaction, so a group may be only a fragment of its pathway. Arrows are two-way because the pipeline did not curate directions.

- H(+) + CoA + (3S)-3-hydroxy-3-methylglutaryl-CoA(5-) <-> acetoacetyl-CoA(4-) + H2O + acetyl-CoA(4-) in the intracellular. acetyl-CoA:acetoacetyl-CoA C-acetyltransferase (thioester-hydrolysing, carboxymethyl-forming) (EC 2.3.3.10, 4.1.3.5), encoded by LDBND_0810. KEGG R01978.
- CoA + acetoacetyl-CoA(4-) <-> 2 acetyl-CoA(4-) in the intracellular. Acetyl-CoA:acetyl-CoA C-acetyltransferase (EC 2.3.1.16, 2.3.1.9), encoded by LDBND_0808. KEGG R00238.
- H(+) + pyruvate + D-glyceraldehyde 3-phosphate <-> CO(2) + 1-deoxy-D-xylulose 5-phosphate(2-) in the intracellular. 1-Deoxy-D-xylulose-5-phosphate pyruvate-lyase (carboxylating) (EC 2.2.1.7), encoded by LDBND_1569. KEGG R05636.
- H(+) + CO(2) + ADP + Isopentenyl diphosphate + phosphate <-> ATP + (R)-Mevalonate-5-diphosphate in the intracellular. ATP:(R)-5-diphosphomevalonate carboxy-lyase (adding ATP; isopentenyl-diphosphate-forming) (EC 4.1.1.33), encoded by LDBND_0893. KEGG R01121.
- (R)-Mevalonate-5-diphosphate + ADP <-> H(+) + ATP + (R)-5-phosphonatomevalonate(3-) in the intracellular. ATP:(R)-5-phosphomevalonate phosphotransferase (EC 2.7.4.2), encoded by LDBND_0892. KEGG R03245.
- H(+) + (R)-5-phosphonatomevalonate(3-) + ADP <-> ATP + (R)-mevalonate in the intracellular. ATP:(R)-mevalonate 5-phosphotransferase (EC 2.7.1.36), encoded by LDBND_0894. KEGG R02245.
- 2 H(+) + 2 NADH(2-) + (3S)-3-hydroxy-3-methylglutaryl-CoA(5-) <-> CoA + (R)-mevalonate + 2 NAD(+) in the intracellular. (R)-Mevalonate:NAD+ oxidoreductase (CoA-acetylating) (EC 1.1.1.88), encoded by LDBND_0809. KEGG R02081.
- 2 H(+) + (3S)-3-hydroxy-3-methylglutaryl-CoA(5-) + 2 NADPH <-> CoA + (R)-mevalonate + 2 NADP(+) in the intracellular. (R)-Mevalonate:NADP+ oxidoreductase (CoA acylating) (EC 1.1.1.34), encoded by LDBND_0809. KEGG R02082.
- Dimethylallyl diphosphate <-> Isopentenyl diphosphate in the intracellular. Isopentenyl-diphosphate delta3-delta2-isomerase (EC 5.3.3.2), encoded by LDBND_0891. KEGG R01123.
- Dimethylallyl diphosphate + Isopentenyl diphosphate <-> Geranyl diphosphate + diphosphate(3-) in the intracellular. GPPSYN-RXN (EC 2.5.1.1, 2.5.1.10, 2.5.1.29), encoded by LDBND_1350. KEGG R01658.
- Geranyl diphosphate + Isopentenyl diphosphate <-> diphosphate(3-) + Farnesyl diphosphate in the intracellular. Geranyl-diphosphate:isopentenyl-diphosphate geranyltrans-transferase (EC 2.5.1.1, 2.5.1.10, 2.5.1.29), encoded by LDBND_1350. KEGG R02003.
- Farnesyl diphosphate + 8 Isopentenyl diphosphate <-> 8 diphosphate(3-) + Undecaprenyl diphosphate in the intracellular. (2E,6E)-farnesyl-diphosphate:isopentenyl-diphosphate cistransferase (adding 8 isopentenyl units) (EC 2.5.1.31), encoded by LDBND_1284. KEGG R06447.
- Farnesyl diphosphate + Isopentenyl diphosphate <-> diphosphate(3-) + Geranylgeranyl diphosphate in the intracellular. trans,trans-Farnesyl-diphosphate:isopentenyl-diphosphate farnesyltranstransferase (EC 2.5.1.29), encoded by LDBND_1350. KEGG R02061.

Genes: LDBND_0808, LDBND_0810, LDBND_1569, LDBND_0894, LDBND_0809, LDBND_0891, LDBND_0893, LDBND_0892, LDBND_1350, LDBND_1284